Pathway: Folate biosynthesis - Yersinia pseudotuberculosis ATCC 6904
KEGG pathway ypq00790
Organism: Yersinia pseudotuberculosis ATCC 6904 (Prokaryotes > Bacteria > Enterobacteria > Yersinia)
Derived from the reference map by orthology, which does not show that the pathway is active here.
Class: Metabolism > Metabolism of cofactors and vitamins

## Tetrahydrofolate biosynthesis, GTP => THF (module M00126, complete in this genome)
Step 1: GTP => Formamidopyrimidine nucleoside triphosphate. GTP + H2O <=> Formamidopyrimidine nucleoside triphosphate (R00428, EC 3.5.4.16). Catalysed by GTP cyclohydrolase IA: folE (DJ40_692).
Step 2: Formamidopyrimidine nucleoside triphosphate => 2,5-Diaminopyrimidine nucleoside triphosphate. Formamidopyrimidine nucleoside triphosphate + H2O <=> 2,5-Diaminopyrimidine nucleoside triphosphate + Formate (R05046, EC 3.5.4.16). Catalysed by GTP cyclohydrolase IA: folE.
Step 3: 2,5-Diaminopyrimidine nucleoside triphosphate <=> 2,5-Diamino-6-(5'-triphosphoryl-3',4'-trihydroxy-2'-oxopentyl)-amino-4-oxopyrimidine (R05048, EC 3.5.4.16). Catalysed by GTP cyclohydrolase IA: folE.
Step 4: 2,5-Diamino-6-(5'-triphosphoryl-3',4'-trihydroxy-2'-oxopentyl)-amino-4-oxopyrimidine => 7,8-Dihydroneopterin 3'-triphosphate. 7,8-Dihydroneopterin 3'-triphosphate + H2O <=> 2,5-Diamino-6-(5'-triphosphoryl-3',4'-trihydroxy-2'-oxopentyl)-amino-4-oxopyrimidine (R04639, EC 3.5.4.16). Catalysed by GTP cyclohydrolase IA: folE.
Step 5: 7,8-Dihydroneopterin 3'-triphosphate => Dihydroneopterin phosphate. 7,8-Dihydroneopterin 3'-triphosphate + H2O <=> Dihydroneopterin phosphate + Diphosphate (R04638, EC 3.6.1.67). Catalysed by dihydroneopterin triphosphate diphosphatase: nudB (DJ40_271).
Step 6: Dihydroneopterin phosphate => 7,8-Dihydroneopterin. Reaction R04621. No gene is listed for this step.
Alternative to steps 5-6: 7,8-Dihydroneopterin 3'-triphosphate => 7,8-Dihydroneopterin. 7,8-Dihydroneopterin 3'-triphosphate + 3 H2O <=> 7,8-Dihydroneopterin + 3 Orthophosphate (R04620, EC 3.1.3.1). Catalysed by alkaline phosphatase: phoA (DJ40_86).
Step 7: 7,8-Dihydroneopterin => 6-(Hydroxymethyl)-7,8-dihydropterin. 7,8-Dihydroneopterin <=> Glycolaldehyde + 6-(Hydroxymethyl)-7,8-dihydropterin (R03504, EC 4.1.2.25). Catalysed by 7,8-dihydroneopterin aldolase/epimerase/oxygenase: folB (DJ40_3011).
Step 8: 6-(Hydroxymethyl)-7,8-dihydropterin => 6-Hydroxymethyl-7,8-dihydropterin diphosphate. ATP + 6-(Hydroxymethyl)-7,8-dihydropterin <=> AMP + 6-Hydroxymethyl-7,8-dihydropterin diphosphate (R03503, EC 2.7.6.3). Catalysed by 2-amino-4-hydroxy-6-hydroxymethyldihydropteridine diphosphokinase: folK (DJ40_1641).
Step 9: From the product of step 7: 6-(Hydroxymethyl)-7,8-dihydropterin => Dihydropteroate. 6-(Hydroxymethyl)-7,8-dihydropterin + 4-Aminobenzoate <=> Dihydropteroate + H2O (R03066, EC 2.5.1.15). Catalysed by dihydropteroate synthase: folP (DJ40_1915).
Step 10: From the product of step 8: 6-Hydroxymethyl-7,8-dihydropterin diphosphate => Dihydropteroate. 6-Hydroxymethyl-7,8-dihydropterin diphosphate + 4-Aminobenzoate <=> Diphosphate + Dihydropteroate (R03067, EC 2.5.1.15). Catalysed by dihydropteroate synthase: folP.
Step 11: Dihydropteroate => Dihydrofolate. ATP + Dihydropteroate + L-Glutamate <=> ADP + Orthophosphate + Dihydrofolate (R02237, EC 6.3.2.12, 6.3.2.17). Catalysed by dihydrofolate synthase / folylpolyglutamate synthase: folC (DJ40_3929).
Step 12: Dihydrofolate <=> Tetrahydrofolate. Tetrahydrofolate + NAD+ <=> Dihydrofolate + NADH + H+ (R00936, EC 1.5.1.3). Catalysed by dihydrofolate reductase: folA (DJ40_1740). Alternatively: Tetrahydrofolate + NADP+ <=> Dihydrofolate + NADPH + H+ (R00939, EC 1.5.1.3). Catalysed by dihydrofolate reductase: folA.

## PreQ1 biosynthesis, GTP => 7-Aminomethyl-7-deazaguanine (module M00988, complete in this genome)
Step 1: GTP => Formamidopyrimidine nucleoside triphosphate. Reaction R00428 (folE), as in step 1 of module M00126.
Step 2: Formamidopyrimidine nucleoside triphosphate => 2,5-Diaminopyrimidine nucleoside triphosphate. Reaction R05046 (folE), as in step 2 of module M00126.
Step 3: 2,5-Diaminopyrimidine nucleoside triphosphate => 2,5-Diamino-6-(5'-triphosphoryl-3',4'-trihydroxy-2'-oxopentyl)-amino-4-oxopyrimidine. Reaction R05048 (folE), as in step 3 of module M00126.
Step 4: 2,5-Diamino-6-(5'-triphosphoryl-3',4'-trihydroxy-2'-oxopentyl)-amino-4-oxopyrimidine => 7,8-Dihydroneopterin 3'-triphosphate. Reaction R04639 (folE), as in step 4 of module M00126.
Step 5: 7,8-Dihydroneopterin 3'-triphosphate => 6-Carboxy-5,6,7,8-tetrahydropterin. 7,8-Dihydroneopterin 3'-triphosphate + H2O <=> 6-Carboxy-5,6,7,8-tetrahydropterin + Acetaldehyde + Triphosphate (R09959, EC 4.1.2.50). Catalysed by 6-pyruvoyltetrahydropterin/6-carboxytetrahydropterin synthase: queD (DJ40_1615).
Step 6: 6-Carboxy-5,6,7,8-tetrahydropterin => 7-Carboxy-7-carbaguanine. 6-Carboxy-5,6,7,8-tetrahydropterin <=> 7-Carboxy-7-carbaguanine + Ammonia (R10002, EC 4.3.99.3). Catalysed by 7-carboxy-7-deazaguanine synthase: DJ40_1616.
Step 7: 7-Carboxy-7-carbaguanine => 7-Cyano-7-carbaguanine. 2 ATP + Ammonia + 7-Carboxy-7-carbaguanine <=> 2 AMP + 2 Diphosphate + 7-Cyano-7-carbaguanine (R09978, EC 6.3.4.20). Catalysed by 7-cyano-7-deazaguanine synthase: queC (DJ40_1392).
Step 8: 7-Cyano-7-carbaguanine => 7-Aminomethyl-7-carbaguanine. 7-Aminomethyl-7-carbaguanine + 2 NADP+ <=> 7-Cyano-7-carbaguanine + 2 NADPH + 2 H+ (R07605, EC 1.7.1.13). Catalysed by 7-cyano-7-deazaguanine reductase: queF (DJ40_3469).

## Molybdenum cofactor biosynthesis, GTP => molybdenum cofactor (module M00880, complete in this genome)
Step 1: GTP => (8S)-3',8-Cyclo-7,8-dihydroguanosine 5'-triphosphate. GTP + S-Adenosyl-L-methionine + Reduced acceptor <=> (8S)-3',8-Cyclo-7,8-dihydroguanosine 5'-triphosphate + 5'-Deoxyadenosine + L-Methionine + Acceptor (R09394, EC 4.1.99.22). Catalysed by GTP 3',8-cyclase: moaA (DJ40_1051).
Step 2: (8S)-3',8-Cyclo-7,8-dihydroguanosine 5'-triphosphate => Precursor Z. (8S)-3',8-Cyclo-7,8-dihydroguanosine 5'-triphosphate + H2O <=> Precursor Z + Diphosphate (R11372, EC 4.6.1.17). Catalysed by cyclic pyranopterin monophosphate synthase: moaC (DJ40_1050).
Step 3: Precursor Z => Molybdopterin. Precursor Z + 2 Thiocarboxy-[sulfur-carrier protein] <=> Molybdopterin + 2 Sulfur-carrier protein (R09395, EC 2.8.1.12). Catalysed by molybdopterin synthase catalytic subunit: moaE (DJ40_1048).
Step 4: Molybdopterin => Adenylated molybdopterin. ATP + Molybdopterin <=> Diphosphate + Adenylated molybdopterin (R09726, EC 2.7.7.75). Catalysed by molybdopterin adenylyltransferase: mog (DJ40_1762).
Step 5: Adenylated molybdopterin => Molybdoenzyme molybdenum cofactor. Adenylated molybdopterin + Molybdate <=> Molybdoenzyme molybdenum cofactor + AMP + H2O (R09735, EC 2.10.1.1). Catalysed by molybdopterin molybdotransferase: DJ40_702.

## Further reactions
GTP => 2,5-Diamino-6-(5-phospho-D-ribosylamino)pyrimidin-4(3H)-one. GTP + 4 H2O <=> Formate + 2,5-Diamino-6-(5-phospho-D-ribosylamino)pyrimidin-4(3H)-one + 2 Orthophosphate (R00425, EC 3.5.4.25). Catalysed by GTP cyclohydrolase II: ribA (DJ40_160).
7,8-Dihydroneopterin 3'-triphosphate => 6-Pyruvoyltetrahydropterin. 7,8-Dihydroneopterin 3'-triphosphate <=> 6-Pyruvoyltetrahydropterin + Triphosphate (R04286, EC 4.2.3.12). Catalysed by 6-pyruvoyltetrahydropterin/6-carboxytetrahydropterin synthase: queD.
7,8-Dihydroneopterin => 7,8-Dihydroxanthopterin. 7,8-Dihydroneopterin + Oxygen <=> 7,8-Dihydroxanthopterin + Formate + Glycolaldehyde (R11037, EC 1.13.11.81). Catalysed by 7,8-dihydroneopterin aldolase/epimerase/oxygenase: folB.
7,8-Dihydroneopterin <=> 7,8-Dihydromonapterin (R11073, EC 5.1.99.8). Catalysed by 7,8-dihydroneopterin aldolase/epimerase/oxygenase: folB.
Dihydrofolate <=> Folate. Dihydrofolate + NAD+ <=> Folate + NADH + H+ (R02235, EC 1.5.1.3). Catalysed by dihydrofolate reductase: folA.
Folate => Tetrahydrofolate. Tetrahydrofolate + 2 NAD+ <=> Folate + 2 NADH + 2 H+ (R00937, EC 1.5.1.3). Catalysed by dihydrofolate reductase: folA.
Tetrahydrofolate <=> THF-L-glutamate. ATP + Tetrahydrofolate + L-Glutamate <=> ADP + Orthophosphate + THF-L-glutamate (R00942, EC 6.3.2.17). Catalysed by dihydrofolate synthase / folylpolyglutamate synthase: folC.
Folate => Tetrahydrofolate. Tetrahydrofolate + 2 NADP+ <=> Folate + 2 NADPH + 2 H+ (R00940, EC 1.5.1.3). Catalysed by dihydrofolate reductase: folA.
Dihydrofolate <=> Folate. Dihydrofolate + NADP+ <=> Folate + NADPH + H+ (R02236, EC 1.5.1.3). Catalysed by dihydrofolate reductase: folA.
7,8-Dihydrobiopterin => Tetrahydrobiopterin. Tetrahydrobiopterin + NADP+ <=> 7,8-Dihydrobiopterin + NADPH + H+ (R11765, EC 1.5.1.3). Catalysed by dihydrofolate reductase: folA.
Molybdoenzyme molybdenum cofactor => Guanylyl molybdenum cofactor. Molybdoenzyme molybdenum cofactor + GTP <=> Guanylyl molybdenum cofactor + Diphosphate (R11581, EC 2.7.7.77). Catalysed by molybdenum cofactor guanylyltransferase: mobA (DJ40_2408).
Chorismate => 4-Amino-4-deoxychorismate. Chorismate + L-Glutamine <=> 4-Amino-4-deoxychorismate + L-Glutamate (R01716, EC 2.6.1.85). Catalysed by para-aminobenzoate synthetase component II: pabA (DJ40_2664); para-aminobenzoate synthetase component I: pabB (DJ40_574).
4-Amino-4-deoxychorismate => 4-Aminobenzoate. 4-Amino-4-deoxychorismate <=> 4-Aminobenzoate + Pyruvate (R05553, EC 4.1.3.38). Catalysed by 4-amino-4-deoxychorismate lyase: pabC (DJ40_4074).
THF-polyglutamate <=> THF-polyglutamate. ATP + THF-polyglutamate(n) + L-Glutamate <=> ADP + Orthophosphate + THF-polyglutamate(n+1) (R04241, EC 6.3.2.17). Catalysed by dihydrofolate synthase / folylpolyglutamate synthase: folC.

## Modules complete in this genome
Tetrahydrofolate biosynthesis, GTP => THF (M00126)
Molybdenum cofactor biosynthesis, GTP => molybdenum cofactor (M00880)
PreQ1 biosynthesis, GTP => 7-Aminomethyl-7-deazaguanine (M00988)
